carveme_model (segrelab/GEM-hot1a3): Cofactor and Prosthetic Group Biosynthesis
Organism: an organism or community that the file does not name
57 reactions and 22 genes.
The model file names no subsystems; reactions are grouped by the subsystem or pathway that their identifiers have in BiGG, VMH, KEGG or MetaCyc, so a group may be only a fragment of its pathway.

reaction | equation | compartment | EC | gene rule | PMID
4-amino-4-deoxychorismate synthase | Chorismate + L-Glutamine => 4-amino-4-deoxychorismate + L-Glutamate | cytosol | 2.6.1.85 | - | -
4-aminobenzoate synthase | 4-amino-4-deoxychorismate => 4-Aminobenzoate + H+ + Pyruvate | cytosol | 4.1.3.38 | WP_014949216.1 | -
1-deoxy-D-xylulose 5-phosphate synthase | Glyceraldehyde 3-phosphate + H+ + Pyruvate => CO2 + 1-deoxy-D-xylulose 5-phosphate | cytosol | 2.2.1.7 | - | -
1-deoxy-D-xylulose reductoisomerase | 1-deoxy-D-xylulose 5-phosphate + H+ + NADPH => 2-C-methyl-D-erythritol 4-phosphate + NADP+ | cytosol | 1.1.1.267 | - | -
2-C-methyl-D-erythritol 4-phosphate cytidylyltransferase | 2-C-methyl-D-erythritol 4-phosphate + CTP + H+ => 4-(cytidine 5'-diphospho)-2-C-methyl-D-erythritol + Diphosphate | cytosol | 2.7.7.60 | WP_061439395.1 | -
4-(cytidine 5'-diphospho)-2-C-methyl-D-erythritol kinase | 4-(cytidine 5'-diphospho)-2-C-methyl-D-erythritol + ATP => 2-phospho-4-(cytidine 5'-diphospho)-2-C-methyl-D-erythritol + ADP + H+ | cytosol | 2.7.1.148 | - | -
2-C-methyl-D-erythritol 2,4-cyclodiphosphate synthase | 2-phospho-4-(cytidine 5'-diphospho)-2-C-methyl-D-erythritol => 2-C-methyl-D-erythritol 2,4-cyclodiphosphate + CMP | cytosol | 4.6.1.12 | WP_014948162.1 | -
2C-methyl-D-erythritol 2,4 cyclodiphosphate dehydratase | 2-C-methyl-D-erythritol 2,4-cyclodiphosphate + NADH => 1-hydroxy-2-methyl-2-(E)-butenyl 4-diphosphate + H2O + NAD+ | cytosol | - | WP_014950167.1 | -
1-hydroxy-2-methyl-2-(E)-butenyl 4-diphosphate reductase (dmpp) | 1-hydroxy-2-methyl-2-(E)-butenyl 4-diphosphate + H+ + NADH => Dimethylallyl diphosphate + H2O + NAD+ | cytosol | 1.17.1.2 | WP_014977011.1 | -
Dimethylallyltranstransferase | Dimethylallyl diphosphate + Isopentenyl diphosphate => Geranyl diphosphate + Diphosphate | cytosol | 2.5.1.1 | WP_061486143.1 | -
Geranyltranstransferase | Geranyl diphosphate + Isopentenyl diphosphate => Farnesyl diphosphate + Diphosphate | cytosol | 2.5.1.10 | WP_061486143.1 | -
Octaprenyl pyrophosphate synthase | Farnesyl diphosphate + 5 Isopentenyl diphosphate => All-trans-Octaprenyl diphosphate + 5 Diphosphate | cytosol | 2.5.1.90 | WP_014948150.1 | -
1,4-dihydroxy-2-naphthoate octaprenyltransferase | 1,4-Dihydroxy-2-naphthoate + H+ + All-trans-Octaprenyl diphosphate => 2-Demethylmenaquinol 8 + CO2 + Diphosphate | cytosol | 2.5.1.74 | - | -
S-adenosylmethione:2-demthylmenaquinole methyltransferase (menaquinone 8) | 2-Demethylmenaquinol 8 + S-Adenosyl-L-methionine => S-Adenosyl-L-homocysteine + H+ + Menaquinol 8 | cytosol | 2.1.1.163 | WP_061486661.1 | -
Hydroxybenzoate octaprenyltransferase | 4-Hydroxybenzoate + All-trans-Octaprenyl diphosphate => 3-Octaprenyl-4-hydroxybenzoate + Diphosphate | cytosol | 2.5.1.39 | - | -
Octaprenyl-hydroxybenzoate decarboxylase | 3-Octaprenyl-4-hydroxybenzoate + H+ => 2-Octaprenylphenol + CO2 | cytosol | 4.1.1.98 | - | -
2-Octaprenylphenol hydroxylase | 2-Octaprenylphenol + 0.5 O2 => 2-Octaprenyl-6-hydroxyphenol | cytosol | - | WP_014950939.1 | -
Undecaprenyl diphosphate synthase | Farnesyl diphosphate + 8 Isopentenyl diphosphate + H+ => 8 Diphosphate + Undecaprenyl diphosphate | cytosol | 2.5.1.31 | - | -
1-hydroxy-2-methyl-2-(E)-butenyl 4-diphosphate reductase (ipdp) | 1-hydroxy-2-methyl-2-(E)-butenyl 4-diphosphate + H+ + NADH => H2O + Isopentenyl diphosphate + NAD+ | cytosol | 1.17.1.2 | WP_014977011.1 | -
Dihydrofolate synthase | ATP + Dihydropteroate + L-Glutamate => ADP + 7,8-Dihydrofolate + H+ + Phosphate | cytosol | 6.3.2.12, 6.3.2.17 | WP_061486084.1 | -
Dihydrofolate reductase | 7,8-Dihydrofolate + H+ + NADPH <=> NADP+ + 5,6,7,8-Tetrahydrofolate | cytosol | 1.5.1.3 | - | -
Pyridoxal 5-phosphate synthase | Glyceraldehyde 3-phosphate + L-Glutamine + D-Ribulose 5-phosphate <=> L-Glutamate + 3 H2O + H+ + Phosphate + Pyridoxal 5'-phosphate | cytosol | 4.3.3.6 | - | -
L-aspartate oxidase | L-Aspartate + Ubiquinone-8 => H+ + Iminoaspartate + Ubiquinol-8 | cytosol | - | WP_061486150.1 | -
Quinolinate synthase | Dihydroxyacetone phosphate + Iminoaspartate => 2 H2O + Phosphate + Quinolinate | cytosol | 2.5.1.72 | - | -
Nicotinate-nucleotide diphosphorylase (carboxylating) | 2 H+ + 5-Phospho-alpha-D-ribose 1-diphosphate + Quinolinate => CO2 + Nicotinate D-ribonucleotide + Diphosphate | cytosol | 2.4.2.19 | - | -
L-aspartate oxidase | L-Aspartate + Menaquinone 8 => H+ + Iminoaspartate + Menaquinol 8 | cytosol | - | WP_061486150.1 | -
L-aspartate oxidase | L-Aspartate + Fumarate => H+ + Iminoaspartate + Succinate | cytosol | 1.5.99 | WP_061486150.1 | -
L-aspartate oxidase | L-Aspartate + O2 => Hydrogen peroxide + H+ + Iminoaspartate | cytosol | 1.4.3.16 | WP_061486150.1 | -
1,4-dihydroxy-2-napthoyl-CoA synthase | H+ + O-Succinylbenzoyl-CoA => 1,4-dihydroxy-2-napthoyl-CoA + H2O | cytosol | - | - | -
1,4-dihydroxy-2-napthoyl-CoA thioesterase | 1,4-dihydroxy-2-napthoyl-CoA + H2O => CoA + 1,4-Dihydroxy-2-naphthoate + H+ | cytosol | - | WP_014948865.1 | -
FAD reductase | FAD + H+ + NADPH => FADH2 + NADP+ | cytosol | 1.5.1.30, 1.5.1.45 | WP_039227383.1 | -
Fe(III) reduction | FADH2 + 2 Iron (Fe3+) => FAD + 2 Fe2+ + 2 H+ | cytosol | - | WP_014977536.1 | -
FMN adenylyltransferase | ATP + FMN C17H19N4O9P + H+ => FAD + Diphosphate | cytosol | 2.7.7.2 | - | -
FMN reductase | FMN C17H19N4O9P + H+ + NADH => Reduced FMN + NAD+ | cytosol | 1.5.1.-, 1.5.1.36, 1.5.1.39, 1.5.1.41, 1.5.1.42 | WP_014977536.1 | -
MNXR18583 | Reduced FMN + NADH + O2 <=> H+ + Barbiturate + 5,6-Dimethylbenzimidazole + D-Erythrose 4-phosphate + H2O + NAD+ | cytosol | - | - | -
FMN reductase | FMN C17H19N4O9P + H+ + NADPH => Reduced FMN + NADP+ | cytosol | 1.5.1.-, 1.5.1.38, 1.5.1.39 | WP_014977536.1 or WP_039227383.1 | -
Glutathione oxidoreductase | Oxidized glutathione + H+ + NADPH <=> 2 Reduced glutathione + NADP+ | cytosol | 1.8.1.7 | - | -
GTP cyclohydrolase I | GTP + H2O => 2-Amino-4-hydroxy-6-(erythro-1,2,3-trihydroxypropyl)dihydropteridine triphosphate + Formate + H+ | cytosol | 3.5.4.16 | - | -
Dihydroneopterin triphosphate pyrophosphatase | 2-Amino-4-hydroxy-6-(erythro-1,2,3-trihydroxypropyl)dihydropteridine triphosphate + H2O => Dihydroneopterin monophosphate + H+ + Diphosphate | cytosol | 3.6.1.67 | WP_061485244.1 or WP_061486402.1 | -
Dihydroneopterin monophosphate dephosphorylase | Dihydroneopterin monophosphate + H2O => Dihydroneopterin + Phosphate | cytosol | 3.6.1.- | - | -
3-methyl-2-oxobutanoate hydroxymethyltransferase | 3-Methyl-2-oxobutanoate + H2O + 5,10-Methylenetetrahydrofolate => 2-Dehydropantoate + 5,6,7,8-Tetrahydrofolate | cytosol | 2.1.2.11 | WP_014977593.1 | -
2-dehydropantoate 2-reductase | 2-Dehydropantoate + H+ + NADPH => NADP+ + (R)-Pantoate | cytosol | 1.1.1.169 | - | -
Pantothenate synthase | Beta-Alanine + ATP + (R)-Pantoate => AMP + H+ + (R)-Pantothenate + Diphosphate | cytosol | 6.3.2.1 | - | -
NAD diphosphatase | H2O + NAD+ => AMP + 2 H+ + NMN | cytosol | 3.6.1.22, 3.6.1.9 | WP_061485847.1 or WP_080760052.1 | -
Nicotinamide-nucleotide adenylyltransferase | ATP + H+ + NMN => NAD+ + Diphosphate | cytosol | 2.7.7.1, 2.7.7.18 | WP_232376010.1 | -
NAD kinase | ATP + NAD+ => ADP + H+ + NADP+ | cytosol | 2.7.1.23 | - | -
NAD synthase (nh3) | ATP + Deamino-NAD+ + Ammonium => AMP + H+ + NAD+ + Diphosphate | cytosol | 6.3.1.5, 6.3.5.1 | WP_061486990.1 | -
PDBL_3 | Dihydroxyacetone phosphate + L-Glutamine + D-Ribulose 5-phosphate => L-Glutamate + 3 H2O + H+ + Phosphate + Pyridoxal 5'-phosphate | cytosol | - | - | -
Thiamine kinase | ATP + Thiamin => ADP + H+ + Thiamin monophosphate | cytosol | 2.7.1.89 | - | -
Thiamine-phosphate kinase | ATP + Thiamin monophosphate => ADP + Thiamine diphosphate | cytosol | 2.7.4.16 | - | -
Thiamin pyrophosphatase | H2O + Thiamine diphosphate => H+ + Phosphate + Thiamin monophosphate | cytosol | 3.6.1.-, 3.6.1.15 | - | -
Aspartate 1-decarboxylase | L-Aspartate + H+ => Beta-Alanine + CO2 | cytosol | 4.1.1.11, 4.1.1.15 | - | -
Phosphopantothenoylcysteine decarboxylase | N-((R)-4-Phosphopantothenoyl)-L-cysteine + H+ => CO2 + Pantetheine 4'-phosphate | cytosol | 4.1.1.36 | - | -
Pantetheine-phosphate adenylyltransferase | ATP + H+ + Pantetheine 4'-phosphate => Dephospho-CoA + Diphosphate | cytosol | 2.7.7.3 | WP_061438900.1 | -
Dephospho-CoA kinase | ATP + Dephospho-CoA => ADP + CoA + H+ | cytosol | 2.7.1.24 | - | -
Pyridoxine kinase | ATP + Pyridoxine => ADP + H+ + Pyridoxine 5'-phosphate | cytosol | 2.7.1.35 | - | -
Pyridoxine 5'-phosphate oxidase | O2 + Pyridoxine 5'-phosphate => Hydrogen peroxide + Pyridoxal 5'-phosphate | cytosol | 1.4.3.5 | - | -